A KEGG organism pathway
Organism: Vibrio qinghaiensis (Prokaryotes > Bacteria > other Gammaproteobacteria > Vibrio) (part 4 of 8)
Projected from a reference pathway through KEGG orthologs, so not all of it need apply to this organism.

## Reaction sequence 39
1) D-Fructose 6-phosphate <=> D-Mannose 6-phosphate. D-Mannose 6-phosphate <=> D-Fructose 6-phosphate (R00772, EC 5.3.1.8). Catalysed by mannose-6-phosphate isomerase: manA (CCZ37_06020).
2) D-Mannose 6-phosphate <=> D-Mannose 1-phosphate (R01818, EC 5.4.2.8). Catalysed by phosphomannomutase: CCZ37_12255, CCZ37_12440, CCZ37_14115.
3) D-Mannose 1-phosphate <=> GDP-mannose. GTP + D-Mannose 1-phosphate <=> Diphosphate + GDP-mannose (R00885, EC 2.7.7.13). Catalysed by mannose-1-phosphate guanylyltransferase: CCZ37_12260, CCZ37_12445.
4) GDP-mannose <=> GDP-4-dehydro-6-deoxy-D-mannose. GDP-mannose <=> GDP-4-dehydro-6-deoxy-D-mannose + H2O (R00888, EC 4.2.1.47). Catalysed by GDPmannose 4,6-dehydratase: gmd (CCZ37_12435).
5) GDP-4-dehydro-6-deoxy-D-mannose <=> GDP-4-amino-4,6-dideoxy-alpha-D-mannose. GDP-4-amino-4,6-dideoxy-alpha-D-mannose + 2-Oxoglutarate <=> GDP-4-dehydro-6-deoxy-D-mannose + L-Glutamate (R10460, EC 2.6.1.102). Catalysed by perosamine synthetase: CCZ37_12430.

## Reaction sequence 40
1) IMP <=> N6-(1,2-Dicarboxyethyl)-AMP. GTP + IMP + L-Aspartate <=> GDP + Orthophosphate + N6-(1,2-Dicarboxyethyl)-AMP (R01135, EC 6.3.4.4). Catalysed by adenylosuccinate synthase: CCZ37_11505, CCZ37_18235.
2) N6-(1,2-Dicarboxyethyl)-AMP <=> AMP. N6-(1,2-Dicarboxyethyl)-AMP <=> Fumarate + AMP (R01083, EC 4.3.2.2). Catalysed by adenylosuccinate lyase: CCZ37_07695.
3) AMP <=> ADP. ATP + AMP <=> 2 ADP (R00127, EC 2.7.4.3). Catalysed by adenylate kinase: CCZ37_04170.
4) ADP <=> ATP. ATP + NDP <=> ADP + Nucleoside triphosphate (R00331, EC 2.7.4.6). Catalysed by nucleoside-diphosphate kinase: CCZ37_03340.

## Reaction sequence 41
1) D-Ribulose 5-phosphate <=> D-Arabinose 5-phosphate. D-Arabinose 5-phosphate <=> D-Ribulose 5-phosphate (R01530, EC 5.3.1.13). Catalysed by arabinose-5-phosphate isomerase: CCZ37_11140.
2) D-Arabinose 5-phosphate <=> 3-Deoxy-D-manno-octulosonate 8-phosphate. 3-Deoxy-D-manno-octulosonate 8-phosphate + Orthophosphate <=> Phosphoenolpyruvate + D-Arabinose 5-phosphate + H2O (R03254, EC 2.5.1.55). Catalysed by 2-dehydro-3-deoxyphosphooctonate aldolase (KDO 8-P synthase): CCZ37_09440.
3) 3-Deoxy-D-manno-octulosonate 8-phosphate <=> 3-Deoxy-D-manno-octulosonate. 3-Deoxy-D-manno-octulosonate 8-phosphate + H2O <=> 3-Deoxy-D-manno-octulosonate + Orthophosphate (R03350, EC 3.1.3.45). Catalysed by 3-deoxy-D-manno-octulosonate 8-phosphate phosphatase (KDO 8-P phosphatase): CCZ37_11145.
4) 3-Deoxy-D-manno-octulosonate <=> CMP-3-deoxy-D-manno-octulosonate. CTP + 3-Deoxy-D-manno-octulosonate <=> Diphosphate + CMP-3-deoxy-D-manno-octulosonate (R03351, EC 2.7.7.38). Catalysed by 3-deoxy-manno-octulosonate cytidylyltransferase (CMP-KDO synthetase): CCZ37_04780.

## Reaction sequence 42
1) Tetrahydrofolate <=> 5,10-Methylenetetrahydrofolate. 5,10-Methylenetetrahydrofolate + Glycine + H2O <=> Tetrahydrofolate + L-Serine (R00945, EC 2.1.2.1). Catalysed by glycine hydroxymethyltransferase: glyA (CCZ37_03970), glyA (CCZ37_17805).
2) 5,10-Methylenetetrahydrofolate <=> 5,10-Methenyltetrahydrofolate. 5,10-Methylenetetrahydrofolate + NADP+ <=> 5,10-Methenyltetrahydrofolate + NADPH (R01220, EC 1.5.1.5). Catalysed by methylenetetrahydrofolate dehydrogenase (NADP+) / methenyltetrahydrofolate cyclohydrolase: CCZ37_08165.
3) 5,10-Methenyltetrahydrofolate <=> 10-Formyltetrahydrofolate. 5,10-Methenyltetrahydrofolate + H2O <=> 10-Formyltetrahydrofolate + H+ (R01655, EC 3.5.4.9). Catalysed by methylenetetrahydrofolate dehydrogenase (NADP+) / methenyltetrahydrofolate cyclohydrolase: CCZ37_08165.
4) 10-Formyltetrahydrofolate <=> Tetrahydrofolate. Tetrahydrofolate + Formate + ATP <=> ADP + Orthophosphate + 10-Formyltetrahydrofolate (R00943, EC 6.3.4.3). Catalysed by formate--tetrahydrofolate ligase: CCZ37_15510.

## Reaction sequence 43 (genes listed for only part of it)
1) L-Histidine <=> Urocanate. L-Histidine <=> Urocanate + Ammonia (R01168, EC 4.3.1.3). Catalysed by histidine ammonia-lyase: hutH (CCZ37_05200).
2) Urocanate <=> 4-Imidazolone-5-propanoate. 4-Imidazolone-5-propanoate <=> Urocanate + H2O (R02914, EC 4.2.1.49). Catalysed by urocanate hydratase: CCZ37_05205.
3) 4-Imidazolone-5-propanoate <=> N-Formimino-L-glutamate. 4-Imidazolone-5-propanoate + H2O <=> N-Formimino-L-glutamate (R02288, EC 3.5.2.7). Catalysed by imidazolonepropionase: CCZ37_05215.
4) N-Formimino-L-glutamate <=> N-Formyl-L-glutamate. Reaction R02286. No gene is listed for this step.
5) N-Formyl-L-glutamate <=> L-Glutamate. Reaction R00525. No gene is listed for this step.
  Alternative to steps 4-5: N-Formimino-L-glutamate <=> L-Glutamate. N-Formimino-L-glutamate + H2O <=> L-Glutamate + Formamide (R02285, EC 3.5.3.8). Catalysed by formiminoglutamase: CCZ37_05210.

## Reaction sequence 44
1) Sulfate <=> Adenylyl sulfate. ATP + Sulfate <=> Diphosphate + Adenylyl sulfate (R00529, EC 2.7.7.4). Catalysed by sulfate adenylyltransferase subunit 1: CCZ37_11300; sulfate adenylyltransferase subunit 2: CCZ37_11305.
2) Adenylyl sulfate <=> 3'-Phosphoadenylyl sulfate. ATP + Adenylyl sulfate <=> ADP + 3'-Phosphoadenylyl sulfate (R00509, EC 2.7.1.25). Catalysed by adenylylsulfate kinase: cysC (CCZ37_11295).
3) 3'-Phosphoadenylyl sulfate <=> Sulfite. Thioredoxin + 3'-Phosphoadenylyl sulfate <=> Thioredoxin disulfide + Sulfite + Adenosine 3',5'-bisphosphate (R02021, EC 1.8.4.8). Catalysed by phosphoadenosine phosphosulfate reductase: CCZ37_01340.
4) Sulfite <=> Hydrogen sulfide. Hydrogen sulfide + 3 NADP+ + 3 H2O <=> Sulfite + 3 NADPH + 3 H+ (R00858, EC 1.8.1.2). Catalysed by sulfite reductase (NADPH) flavoprotein alpha-component: CCZ37_01330; sulfite reductase (NADPH) hemoprotein beta-component: cysI (CCZ37_01335).

## Reaction sequence 45
1) Glycine + Lipoylprotein <=> [Protein]-S8-aminomethyldihydrolipoyllysine + CO2 (R03425, EC 1.4.4.2). Catalysed by glycine cleavage system P protein (glycine dehydrogenase): gcvP (CCZ37_17815).
2) [Protein]-S8-aminomethyldihydrolipoyllysine + Tetrahydrofolate <=> Dihydrolipoylprotein + 5,10-Methylenetetrahydrofolate + Ammonia (R04125, EC 2.1.2.10). Catalysed by glycine cleavage system T protein (aminomethyltransferase): gcvT (CCZ37_17795).
3) Dihydrolipoylprotein <=> Lipoylprotein. Dihydrolipoylprotein + NAD+ <=> Lipoylprotein + NADH + H+ (R03815, EC 1.8.1.4). Catalysed by dihydrolipoyl dehydrogenase: lpdA, CCZ37_11735.
4) From the substrate of step 2: Glycine + Tetrahydrofolate <=> Ammonia + 5,10-Methylenetetrahydrofolate. Glycine + Tetrahydrofolate + NAD+ <=> 5,10-Methylenetetrahydrofolate + Ammonia + CO2 + NADH + H+ (R01221, EC 1.4.1.27). Catalysed by glycine cleavage system P protein (glycine dehydrogenase): gcvP; dihydrolipoyl dehydrogenase: lpdA, CCZ37_11735; glycine cleavage system T protein (aminomethyltransferase): gcvT; glycine cleavage system H protein: gcvH (CCZ37_17810).

## Reaction sequence 46
1) 3-Methyl-2-oxobutanoic acid + Acetyl-CoA <=> alpha-Isopropylmalate. alpha-Isopropylmalate + CoA <=> Acetyl-CoA + 3-Methyl-2-oxobutanoic acid + H2O (R01213, EC 2.3.3.13). Catalysed by 2-isopropylmalate synthase: CCZ37_10910.
2) alpha-Isopropylmalate => (2R,3S)-3-Isopropylmalate. alpha-Isopropylmalate <=> 2-Isopropylmaleate + H2O (R03968, EC 4.2.1.33). Catalysed by 3-isopropylmalate/(R)-2-methylmalate dehydratase large subunit: leuC (CCZ37_10920); 3-isopropylmalate/(R)-2-methylmalate dehydratase small subunit: leuD (CCZ37_10925). Then: (2R,3S)-3-Isopropylmalate <=> 2-Isopropylmaleate + H2O (R04001, EC 4.2.1.33). Catalysed by 3-isopropylmalate/(R)-2-methylmalate dehydratase large subunit: leuC; 3-isopropylmalate/(R)-2-methylmalate dehydratase small subunit: leuD.
3) (2R,3S)-3-Isopropylmalate <=> 4-Methyl-2-oxopentanoate. (2R,3S)-3-Isopropylmalate + NAD+ <=> (2S)-2-Isopropyl-3-oxosuccinate + NADH + H+ (R04426, EC 1.1.1.85). Catalysed by 3-isopropylmalate dehydrogenase: leuB (CCZ37_10915). Then: 4-Methyl-2-oxopentanoate + CO2 <=> (2S)-2-Isopropyl-3-oxosuccinate (R01652). Non-enzymatic.

## Reaction sequence 47 (genes listed for only part of it)
1) Acetyl-CoA <=> Malonyl-CoA. ATP + Acetyl-CoA + HCO3- <=> ADP + Orthophosphate + Malonyl-CoA (R00742, EC 6.4.1.2). Catalysed by acetyl-CoA carboxylase, biotin carboxylase subunit: accC (CCZ37_12120); acetyl-CoA carboxylase carboxyl transferase subunit alpha: accA (CCZ37_09830); acetyl-CoA carboxylase carboxyl transferase subunit beta: CCZ37_04230; acetyl-CoA carboxylase biotin carboxyl carrier protein: accB (CCZ37_12115).
2) Malonyl-CoA <=> Malonyl-[acyl-carrier protein]. Malonyl-CoA + Acyl-carrier protein <=> CoA + Malonyl-[acyl-carrier protein] (R01626, EC 2.3.1.39). Catalysed by [acyl-carrier-protein] S-malonyltransferase: fabD (CCZ37_08735).
3) From the substrate of step 1: Acetyl-CoA <=> Acetyl-[acyl-carrier protein]. Reaction R01624. No gene is listed for this step.
4) Acetyl-[acyl-carrier protein] + Malonyl-[acyl-carrier protein] <=> Acetoacetyl-[acp]. Reaction R04355 (CCZ37_09155, CCZ37_08720), as in step 1 of reaction sequence 1.
  Alternative to steps 3-4: Acetyl-CoA + Malonyl-[acyl-carrier protein] <=> Acetoacetyl-[acp]. Acetyl-CoA + Malonyl-[acyl-carrier protein] <=> Acetoacetyl-[acp] + CoA + CO2 (R10707, EC 2.3.1.180). Catalysed by 3-oxoacyl-[acyl-carrier-protein] synthase III: CCZ37_08740, CCZ37_15085.

## Reaction sequence 48
1) D-Glucose 1-phosphate <=> dTDP-glucose. dTTP + D-Glucose 1-phosphate <=> Diphosphate + dTDP-glucose (R02328, EC 2.7.7.24). Catalysed by glucose-1-phosphate thymidylyltransferase: rfbA (CCZ37_12460).
2) dTDP-glucose <=> dTDP-4-oxo-6-deoxy-D-glucose. dTDP-glucose <=> dTDP-4-oxo-6-deoxy-D-glucose + H2O (R06513, EC 4.2.1.46). Catalysed by dTDP-glucose 4,6-dehydratase: rfbB (CCZ37_12465).
3) dTDP-4-oxo-6-deoxy-D-glucose <=> dTDP-4-dehydro-beta-L-rhamnose (R06514, EC 5.1.3.13). Catalysed by dTDP-4-dehydrorhamnose 3,5-epimerase: rfbC (CCZ37_12450).
4) dTDP-4-dehydro-beta-L-rhamnose <=> dTDP-L-rhamnose. dTDP-L-rhamnose + NADP+ <=> dTDP-4-dehydro-beta-L-rhamnose + NADPH + H+ (R02777, EC 1.1.1.133). Catalysed by dTDP-4-dehydrorhamnose reductase: rfbD (CCZ37_12455).

## Reaction sequence 49 (genes listed for only part of it)
1) D-Glucose 1-phosphate <=> UDP-glucose. UTP + D-Glucose 1-phosphate <=> Diphosphate + UDP-glucose (R00289, EC 2.7.7.9). Catalysed by UTP--glucose-1-phosphate uridylyltransferase: galU (CCZ37_01465).
2) UDP-glucose <=> Amylose. Reaction R00292. No gene is listed for this step.
3) From the substrate of step 1: D-Glucose 1-phosphate <=> ADP-glucose. ATP + D-Glucose 1-phosphate <=> Diphosphate + ADP-glucose (R00948, EC 2.7.7.27). Catalysed by glucose-1-phosphate adenylyltransferase: glgC (CCZ37_07565), glgC (CCZ37_15250).
4) ADP-glucose <=> Amylose. ADP-glucose + Amylose <=> ADP + Amylose (R02421, EC 2.4.1.21). Catalysed by starch synthase: CCZ37_07560.
5) Amylose <=> Starch (R02110, EC 2.4.1.18). Catalysed by 1,4-alpha-glucan branching enzyme: CCZ37_18545.

## Reaction sequence 50
1) Octanoyl-[acp] <=> [Lipoyl-carrier protein E2]-N6-octanoyl-L-lysine. Octanoyl-[acp] + Lipoyl-carrier protein E2 <=> [Lipoyl-carrier protein E2]-N6-octanoyl-L-lysine + Acyl-carrier protein (R12427, EC 2.3.1.181). Catalysed by lipoyl(octanoyl) transferase: CCZ37_03985.
2) [Lipoyl-carrier protein E2]-N6-octanoyl-L-lysine <=> Enzyme N6-(dihydrolipoyl)lysine. [Lipoyl-carrier protein E2]-N6-octanoyl-L-lysine + [Fe-S] cluster scaffold protein carrying a [4Fe-4S]2+ cluster + 2 S-Adenosyl-L-methionine + 2 Reduced [2Fe-2S] ferredoxin + 8 H+ <=> Enzyme N6-(dihydrolipoyl)lysine + [Fe-S] cluster scaffold protein + 2 Hydrogen sulfide + 4 Fe2+ + 2 L-Methionine + 2 5'-Deoxyadenosine + 2 Oxidized [2Fe-2S] ferredoxin (R12423, EC 2.8.1.8). Catalysed by lipoyl synthase: lipA (CCZ37_03980).
3) From the substrate of step 1: Octanoyl-[acp] <=> [Glycine cleavage system H]-N6-octanoyl-L-lysine. Octanoyl-[acp] + Glycine cleavage system H <=> [Glycine cleavage system H]-N6-octanoyl-L-lysine + Acyl-carrier protein (R12428, EC 2.3.1.181). Catalysed by lipoyl(octanoyl) transferase: CCZ37_03985.
4) [Glycine cleavage system H]-N6-octanoyl-L-lysine <=> Dihydrolipoylprotein. [Glycine cleavage system H]-N6-octanoyl-L-lysine + [Fe-S] cluster scaffold protein carrying a [4Fe-4S]2+ cluster + 2 S-Adenosyl-L-methionine + 2 Reduced [2Fe-2S] ferredoxin + 8 H+ <=> Dihydrolipoylprotein + [Fe-S] cluster scaffold protein + 2 Hydrogen sulfide + 4 Fe2+ + 2 L-Methionine + 2 5'-Deoxyadenosine + 2 Oxidized [2Fe-2S] ferredoxin (R12424, EC 2.8.1.8). Catalysed by lipoyl synthase: lipA.

## Reaction sequence 51
1) 3-Phospho-D-glycerate <=> 3-Phosphonooxypyruvate. 3-Phospho-D-glycerate + NAD+ <=> 3-Phosphonooxypyruvate + NADH + H+ (R01513, EC 1.1.1.95). Catalysed by D-3-phosphoglycerate dehydrogenase / 2-oxoglutarate reductase: CCZ37_10875.
2) 3-Phosphonooxypyruvate <=> O-Phospho-L-serine. O-Phospho-L-serine + 2-Oxoglutarate <=> 3-Phosphonooxypyruvate + L-Glutamate (R04173, EC 2.6.1.52). Catalysed by phosphoserine aminotransferase: CCZ37_07700.
3) O-Phospho-L-serine <=> L-Serine. O-Phospho-L-serine + H2O <=> L-Serine + Orthophosphate (R00582, EC 3.1.3.3). Catalysed by phosphoserine phosphatase: serB (CCZ37_10255).

## Reaction sequence 52
1) Chorismate <=> Prephenate (R01715, EC 5.4.99.5). Catalysed by chorismate mutase / prephenate dehydratase: CCZ37_03105; chorismate mutase / prephenate dehydrogenase: tyrA (CCZ37_03065).
2) Prephenate <=> Phenylpyruvate. Prephenate <=> Phenylpyruvate + H2O + CO2 (R01373, EC 4.2.1.51). Catalysed by chorismate mutase / prephenate dehydratase: CCZ37_03105.
3) Phenylpyruvate <=> L-Phenylalanine. L-Phenylalanine + 2-Oxoglutarate <=> Phenylpyruvate + L-Glutamate (R00694, EC 2.6.1.1, 2.6.1.57, 2.6.1.9). Catalysed by aspartate aminotransferase: CCZ37_15395; histidinol-phosphate aminotransferase: CCZ37_07650; aromatic-amino-acid transaminase: CCZ37_06955.

## Reaction sequence 53
1) L-Glutamate <=> L-Glutamyl 5-phosphate. ATP + L-Glutamate <=> ADP + L-Glutamyl 5-phosphate (R00239, EC 2.7.2.11). Catalysed by glutamate 5-kinase: CCZ37_09975.
2) L-Glutamyl 5-phosphate <=> L-Glutamate 5-semialdehyde. L-Glutamate 5-semialdehyde + Orthophosphate + NADP+ <=> L-Glutamyl 5-phosphate + NADPH + H+ (R03313, EC 1.2.1.41). Catalysed by glutamate-5-semialdehyde dehydrogenase: CCZ37_09970.
3) L-Glutamate 5-semialdehyde <=> (S)-1-Pyrroline-5-carboxylate. L-Glutamate 5-semialdehyde <=> (S)-1-Pyrroline-5-carboxylate + H2O (R03314). Non-enzymatic.
4) (S)-1-Pyrroline-5-carboxylate <=> L-Proline. L-Proline + NADP+ <=> (S)-1-Pyrroline-5-carboxylate + NADPH + H+ (R01251, EC 1.5.1.2). Catalysed by pyrroline-5-carboxylate reductase: CCZ37_01830.

## Reaction sequence 54
1) Choline <=> Betaine aldehyde. Choline + Acceptor <=> Betaine aldehyde + Reduced acceptor (R01025, EC 1.1.99.1). Catalysed by choline dehydrogenase: betA (CCZ37_14430).
2) Betaine aldehyde <=> Betaine. Betaine aldehyde + NAD+ + H2O <=> Betaine + NADH + 2 H+ (R02565, EC 1.2.1.8). Catalysed by betaine-aldehyde dehydrogenase: CCZ37_14435. Alternatively: Betaine aldehyde + NADP+ + H2O <=> Betaine + NADPH + 2 H+ (R02566, EC 1.2.1.8). Catalysed by betaine-aldehyde dehydrogenase: CCZ37_14435.

## Reaction sequence 55
1) Nitrate <=> Nitrite. Nitrite + Acceptor + H2O <=> Nitrate + Reduced acceptor (R00798, EC 1.7.99.-). Catalysed by nitrate reductase (cytochrome): napA (CCZ37_17585); nitrate reductase (cytochrome), electron transfer subunit: CCZ37_17590. Alternatively: 2 Ferrocytochrome + Nitrate <=> 2 Ferricytochrome + Nitrite + H2O (R03071, EC 1.9.6.1). Catalysed by nitrate reductase (cytochrome): napA.
2) Nitrite <=> Ammonia. Ammonia + 3 NAD+ + 2 H2O <=> Nitrite + 3 NADH + 3 H+ (R00787, EC 1.7.1.15). Catalysed by nitrite reductase (NADH) large subunit: CCZ37_15045; nitrite reductase (NADH) small subunit: nirD (CCZ37_15050).

## Reaction sequence 56
1) Phosphatidate <=> CDP-diacylglycerol. CTP + Phosphatidate <=> Diphosphate + CDP-diacylglycerol (R01799, EC 2.7.7.41). Catalysed by phosphatidate cytidylyltransferase: CCZ37_09885.
2) CDP-diacylglycerol <=> Phosphatidylserine. CDP-diacylglycerol + L-Serine <=> CMP + Phosphatidylserine (R01800, EC 2.7.8.8). Catalysed by CDP-diacylglycerol---serine O-phosphatidyltransferase: pssA (CCZ37_00965).
3) Phosphatidylserine <=> Phosphatidylethanolamine. Phosphatidylserine <=> Phosphatidylethanolamine + CO2 (R02055, EC 4.1.1.65). Catalysed by phosphatidylserine decarboxylase: psd (CCZ37_01100).

## Reaction sequence 57
1) Carbamoyl phosphate + L-Ornithine <=> L-Citrulline. Carbamoyl phosphate + L-Ornithine <=> Orthophosphate + L-Citrulline (R01398, EC 2.1.3.3). Catalysed by ornithine carbamoyltransferase: argF (CCZ37_11075), CCZ37_12035.
2) L-Citrulline + L-Aspartate <=> N-(L-Arginino)succinate. ATP + L-Citrulline + L-Aspartate <=> AMP + Diphosphate + N-(L-Arginino)succinate (R01954, EC 6.3.4.5). Catalysed by argininosuccinate synthase: CCZ37_11750.
3) N-(L-Arginino)succinate <=> L-Arginine + Fumarate. N-(L-Arginino)succinate <=> Fumarate + L-Arginine (R01086, EC 4.3.2.1). Catalysed by argininosuccinate lyase / amino-acid N-acetyltransferase: argH.

## Reaction sequence 58
1) UDP-N-acetyl-alpha-D-glucosamine <=> UDP-2-acetamido-4-dehydro-2,6-dideoxyglucose. UDP-N-acetyl-alpha-D-glucosamine <=> UDP-2-acetamido-4-dehydro-2,6-dideoxyglucose + H2O (R10266, EC 4.2.1.135). Catalysed by UDP-N-acetylglucosamine 4,6-dehydratase: CCZ37_12375.
2) UDP-2-acetamido-4-dehydro-2,6-dideoxyglucose <=> UDP-2-acetamido-2,6-dideoxy-alpha-D-glucose. UDP-2-acetamido-4-dehydro-2,6-dideoxyglucose + NADPH + H+ <=> UDP-2-acetamido-2,6-dideoxy-alpha-D-glucose + NADP+ (R12556, EC 1.1.1.426). Catalysed by UDP-N-acetyl-alpha-D-quinovosamine dehydrogenase: CCZ37_12370. Alternatively: UDP-2-acetamido-4-dehydro-2,6-dideoxyglucose + NADH + H+ <=> UDP-2-acetamido-2,6-dideoxy-alpha-D-glucose + NAD+ (R12760, EC 1.1.1.426). Catalysed by UDP-N-acetyl-alpha-D-quinovosamine dehydrogenase: CCZ37_12370.

## Reaction sequence 59
1) L-Serine <=> O-Acetyl-L-serine. L-Serine + Acetyl-CoA <=> O-Acetyl-L-serine + CoA (R00586, EC 2.3.1.30). Catalysed by serine O-acetyltransferase: CCZ37_03870, CCZ37_03890, CCZ37_11780.
2) O-Acetyl-L-serine + Hydrogen sulfide <=> L-Cysteine. O-Acetyl-L-serine + Hydrogen sulfide <=> L-Cysteine + Acetate (R00897, EC 2.5.1.47). Catalysed by cysteine synthase: CCZ37_08545.

## Reaction sequence 60
1) L-Glutamate <=> gamma-L-Glutamyl-L-cysteine. ATP + L-Glutamate + L-Cysteine <=> ADP + Orthophosphate + gamma-L-Glutamyl-L-cysteine (R00894, EC 6.3.2.2). Catalysed by glutamate---cysteine ligase: CCZ37_02340.
2) gamma-L-Glutamyl-L-cysteine <=> Glutathione. ATP + gamma-L-Glutamyl-L-cysteine + Glycine <=> ADP + Orthophosphate + Glutathione (R00497, EC 6.3.2.3). Catalysed by glutathione synthase: CCZ37_01860.

## Reaction sequence 61
1) Acetyl-CoA <=> Acetyl phosphate. Acetyl-CoA + Orthophosphate <=> CoA + Acetyl phosphate (R00230, EC 2.3.1.8). Catalysed by phosphate acetyltransferase: CCZ37_04575.
2) Acetyl phosphate <=> Acetate. ATP + Acetate <=> ADP + Acetyl phosphate (R00315, EC 2.7.2.1). Catalysed by acetate kinase: CCZ37_04580, CCZ37_17890.

## Reaction sequence 62
1) Starch <=> D-Glucose 1-phosphate. Starch + Orthophosphate <=> Amylose + D-Glucose 1-phosphate (R02111, EC 2.4.1.1). Catalysed by glycogen phosphorylase: CCZ37_18555; 4-alpha-glucanotransferase: CCZ37_18550; pullulanase: CCZ37_05520.
2) D-Glucose 1-phosphate <=> D-Glucose 6-phosphate (R08639, EC 5.4.2.2). Catalysed by phosphoglucomutase: CCZ37_09095.

## Reaction sequence 63
1) L-Proline <=> (S)-1-Pyrroline-5-carboxylate. L-Proline + Quinone <=> (S)-1-Pyrroline-5-carboxylate + Hydroquinone (R01253, EC 1.5.5.2). Catalysed by RHH-type transcriptional regulator, proline utilization regulon repressor / proline dehydrogenase / delta 1-pyrroline-5-carboxylate dehydrogenase: CCZ37_18620.
2) (S)-1-Pyrroline-5-carboxylate <=> L-Glutamate 5-semialdehyde. L-Glutamate 5-semialdehyde <=> (S)-1-Pyrroline-5-carboxylate + H2O (R03314). Non-enzymatic.
3) L-Glutamate 5-semialdehyde <=> L-Glutamate. L-Glutamate 5-semialdehyde + NADP+ + H2O <=> L-Glutamate + NADPH + H+ (R13148, EC 1.2.1.88). Catalysed by RHH-type transcriptional regulator, proline utilization regulon repressor / proline dehydrogenase / delta 1-pyrroline-5-carboxylate dehydrogenase: CCZ37_18620.

## Reaction sequence 64
1) UDP-N-acetyl-alpha-D-glucosamine <=> UDP-N-acetyl-D-mannosamine (R00420, EC 5.1.3.14). Catalysed by UDP-N-acetylglucosamine 2-epimerase (non-hydrolysing): CCZ37_03860.
2) UDP-N-acetyl-D-mannosamine <=> UDP-N-acetyl-D-mannosaminouronate. UDP-N-acetyl-D-mannosamine + 2 NAD+ + H2O <=> UDP-N-acetyl-D-mannosaminouronate + 2 NADH + 2 H+ (R03317, EC 1.1.1.336). Catalysed by UDP-N-acetyl-D-mannosaminuronic acid dehydrogenase: CCZ37_03865.

## Reaction sequence 65 (genes listed for only part of it)
1) CO2 + D-Ribulose 1,5-bisphosphate <=> 3-Phospho-D-glycerate. Reaction R00024. No gene is listed for this step.
2) 3-Phospho-D-glycerate <=> 3-Phospho-D-glyceroyl phosphate. Reaction R01512 (pgk), as in step 4 of reaction sequence 17.
3) 3-Phospho-D-glyceroyl phosphate <=> D-Glyceraldehyde 3-phosphate. Reaction R01061 (gap), as in step 5 of reaction sequence 17.
4) D-Glyceraldehyde 3-phosphate <=> Glycerone phosphate. Reaction R01015 (CCZ37_11875), as in step 6 of reaction sequence 17.
5) D-Glyceraldehyde 3-phosphate + Glycerone phosphate <=> D-Fructose 1,6-bisphosphate. Reaction R01068 (CCZ37_01955), as in step 7 of reaction sequence 17.
6) D-Fructose 1,6-bisphosphate <=> D-Fructose 6-phosphate. Reaction R00762 (glpX, CCZ37_11230), as in step 8 of reaction sequence 17.
7) D-Fructose 6-phosphate + D-Glyceraldehyde 3-phosphate <=> D-Erythrose 4-phosphate + D-Xylulose 5-phosphate. Reaction R01067 (tkt), as in step 8 of reaction sequence 4.
8) D-Erythrose 4-phosphate + Glycerone phosphate <=> Sedoheptulose 1,7-bisphosphate. Sedoheptulose 1,7-bisphosphate <=> Glycerone phosphate + D-Erythrose 4-phosphate (R01829, EC 4.1.2.13). Catalysed by fructose-bisphosphate aldolase, class II: CCZ37_01955.
9) From the product of step 7: D-Erythrose 4-phosphate + D-Fructose 6-phosphate <=> Sedoheptulose 7-phosphate + D-Glyceraldehyde 3-phosphate. Reaction R08575 (tal), as in step 7 of reaction sequence 4.
10) From the product of step 8: Sedoheptulose 1,7-bisphosphate <=> Sedoheptulose 7-phosphate. Reaction R01845. No gene is listed for this step.
11) Sedoheptulose 7-phosphate + D-Glyceraldehyde 3-phosphate <=> D-Ribose 5-phosphate + D-Xylulose 5-phosphate. Reaction R01641 (tkt), as in step 6 of reaction sequence 4.
12) D-Ribose 5-phosphate <=> D-Ribulose 5-phosphate. Reaction R01056 (CCZ37_10870), as in step 5 of reaction sequence 4.
13) From the product of step 11: D-Xylulose 5-phosphate <=> D-Ribulose 5-phosphate. Reaction R01529 (CCZ37_11670), as in step 4 of reaction sequence 4.
14) D-Ribulose 5-phosphate <=> D-Ribulose 1,5-bisphosphate. ATP + D-Ribulose 5-phosphate <=> ADP + D-Ribulose 1,5-bisphosphate (R01523, EC 2.7.1.19). Catalysed by phosphoribulokinase: CCZ37_11555.

## Reaction sequence 66 (genes listed for only part of it)
1) GTP <=> Formamidopyrimidine nucleoside triphosphate. Reaction R00428 (CCZ37_15500), as in step 1 of reaction sequence 19.
2) Formamidopyrimidine nucleoside triphosphate <=> 2,5-Diaminopyrimidine nucleoside triphosphate. Reaction R05046 (CCZ37_15500), as in step 2 of reaction sequence 19.
3) 2,5-Diaminopyrimidine nucleoside triphosphate <=> 2,5-Diamino-6-(5'-triphosphoryl-3',4'-trihydroxy-2'-oxopentyl)-amino-4-oxopyrimidine. Reaction R05048 (CCZ37_15500), as in step 3 of reaction sequence 19.
4) 2,5-Diamino-6-(5'-triphosphoryl-3',4'-trihydroxy-2'-oxopentyl)-amino-4-oxopyrimidine <=> 7,8-Dihydroneopterin 3'-triphosphate. Reaction R04639 (CCZ37_15500), as in step 4 of reaction sequence 19.
5) 7,8-Dihydroneopterin 3'-triphosphate <=> Dihydroneopterin phosphate. Reaction R04638. No gene is listed for this step.
6) Dihydroneopterin phosphate <=> 7,8-Dihydroneopterin. Reaction R04621. No gene is listed for this step.
7) 7,8-Dihydroneopterin <=> 6-(Hydroxymethyl)-7,8-dihydropterin. 7,8-Dihydroneopterin <=> Glycolaldehyde + 6-(Hydroxymethyl)-7,8-dihydropterin (R03504, EC 4.1.2.25). Catalysed by 7,8-dihydroneopterin aldolase/epimerase/oxygenase: folB (CCZ37_02155).
8) 6-(Hydroxymethyl)-7,8-dihydropterin <=> 6-Hydroxymethyl-7,8-dihydropterin diphosphate. ATP + 6-(Hydroxymethyl)-7,8-dihydropterin <=> AMP + 6-Hydroxymethyl-7,8-dihydropterin diphosphate (R03503, EC 2.7.6.3). Catalysed by 2-amino-4-hydroxy-6-hydroxymethyldihydropteridine diphosphokinase: folK (CCZ37_02160), folK (CCZ37_02515).
9) From the product of step 7: 6-(Hydroxymethyl)-7,8-dihydropterin <=> Dihydropteroate. 6-(Hydroxymethyl)-7,8-dihydropterin + 4-Aminobenzoate <=> Dihydropteroate + H2O (R03066, EC 2.5.1.15). Catalysed by dihydropteroate synthase: folP (CCZ37_02785).
10) From the product of step 8: 6-Hydroxymethyl-7,8-dihydropterin diphosphate <=> Dihydropteroate. 6-Hydroxymethyl-7,8-dihydropterin diphosphate + 4-Aminobenzoate <=> Diphosphate + Dihydropteroate (R03067, EC 2.5.1.15). Catalysed by dihydropteroate synthase: folP.
11) Dihydropteroate <=> Dihydrofolate. ATP + Dihydropteroate + L-Glutamate <=> ADP + Orthophosphate + Dihydrofolate (R02237, EC 6.3.2.12, 6.3.2.17). Catalysed by dihydrofolate synthase / folylpolyglutamate synthase: CCZ37_04235.
12) Dihydrofolate <=> Tetrahydrofolate. Tetrahydrofolate + NAD+ <=> Dihydrofolate + NADH + H+ (R00936, EC 1.5.1.3). Catalysed by dihydrofolate reductase: CCZ37_01695. Alternatively: Tetrahydrofolate + NADP+ <=> Dihydrofolate + NADPH + H+ (R00939, EC 1.5.1.3). Catalysed by dihydrofolate reductase: CCZ37_01695.

## Reaction sequence 67 (genes listed for only part of it)
1) alpha-D-Glucose <=> alpha-D-Glucose 6-phosphate. Reaction R01786 or R02189 or R09085. No gene is listed for this step.
2) alpha-D-Glucose 6-phosphate <=> D-Fructose 6-phosphate. Reaction R13199 (CCZ37_01295), as in step 9 of reaction sequence 4.
3) D-Fructose 6-phosphate <=> D-Fructose 1,6-bisphosphate. ATP + D-Fructose 6-phosphate <=> ADP + D-Fructose 1,6-bisphosphate (R00756, EC 2.7.1.11). Catalysed by 6-phosphofructokinase 1: pfkA (CCZ37_11960).
4) D-Fructose 1,6-bisphosphate <=> Glycerone phosphate + D-Glyceraldehyde 3-phosphate. Reaction R01068 (CCZ37_01955), as in step 7 of reaction sequence 17.
5) Glycerone phosphate <=> D-Glyceraldehyde 3-phosphate. Reaction R01015 (CCZ37_11875), as in step 6 of reaction sequence 17.
6) D-Glyceraldehyde 3-phosphate <=> 3-Phospho-D-glyceroyl phosphate. Reaction R01061 (gap), as in step 5 of reaction sequence 17.
7) 3-Phospho-D-glyceroyl phosphate <=> 3-Phospho-D-glycerate. Reaction R01512 (pgk), as in step 4 of reaction sequence 17.
8) 3-Phospho-D-glycerate <=> 2-Phospho-D-glycerate. Reaction R01518 (CCZ37_01085), as in step 3 of reaction sequence 17.
9) 2-Phospho-D-glycerate <=> Phosphoenolpyruvate. Reaction R00658 (CCZ37_10725), as in step 2 of reaction sequence 17.
10) Phosphoenolpyruvate <=> Pyruvate. ATP + Pyruvate <=> ADP + Phosphoenolpyruvate (R00200, EC 2.7.1.40). Catalysed by pyruvate kinase: CCZ37_01990, pyk (CCZ37_08660), pyk (CCZ37_15205).

## Reaction sequence 68
1) D-Glyceraldehyde 3-phosphate + Pyruvate <=> 1-Deoxy-D-xylulose 5-phosphate. Pyruvate + D-Glyceraldehyde 3-phosphate <=> 1-Deoxy-D-xylulose 5-phosphate + CO2 (R05636, EC 2.2.1.7). Catalysed by 1-deoxy-D-xylulose-5-phosphate synthase: CCZ37_03700.
2) 1-Deoxy-D-xylulose 5-phosphate <=> 2-C-Methyl-D-erythritol 4-phosphate. 2-C-Methyl-D-erythritol 4-phosphate + NADP+ <=> 1-Deoxy-D-xylulose 5-phosphate + NADPH + H+ (R05688, EC 1.1.1.267). Catalysed by 1-deoxy-D-xylulose-5-phosphate reductoisomerase: CCZ37_09880.
3) 2-C-Methyl-D-erythritol 4-phosphate <=> 4-(Cytidine 5'-diphospho)-2-C-methyl-D-erythritol. 2-C-Methyl-D-erythritol 4-phosphate + CTP <=> 4-(Cytidine 5'-diphospho)-2-C-methyl-D-erythritol + Diphosphate (R05633, EC 2.7.7.60). Catalysed by 2-C-methyl-D-erythritol 4-phosphate cytidylyltransferase: CCZ37_02175.
4) 4-(Cytidine 5'-diphospho)-2-C-methyl-D-erythritol <=> 2-Phospho-4-(cytidine 5'-diphospho)-2-C-methyl-D-erythritol. 4-(Cytidine 5'-diphospho)-2-C-methyl-D-erythritol + ATP <=> 2-Phospho-4-(cytidine 5'-diphospho)-2-C-methyl-D-erythritol + ADP (R05634, EC 2.7.1.148). Catalysed by 4-diphosphocytidyl-2-C-methyl-D-erythritol kinase: CCZ37_09475.

The pathway described above: Metabolic pathways - Vibrio qinghaiensis
KEGG pathway vqi01100
